One subsystem of Limosilactobacillus_frumenti_MAG_01_testmultiplegenomes (TheMEMOLab/SalmonMicrobialGenomeAtlas_SMGA), a genome-scale metabolic model of Limosilactobacillus frumenti: 4 reactions and 5 genes.
The model file names no subsystems; reactions are grouped by the subsystem or pathway that their identifiers have in BiGG, VMH, KEGG or MetaCyc, so a group may be only a fragment of its pathway.

- NAD+ + D-Sorbitol ⇌ H+ + NADH + D-Fructose in the cytosol. D Glucitol NAD plus 2 oxidoreductase (EC 1.1.1.124, 1.1.1.138, 1.1.1.14), encoded by Limosilactobacillus_frumenti_MAG_01__testmultiplegenomes.RAST.CDS.379 or Limosilactobacillus_frumenti_MAG_01__testmultiplegenomes.RAST.CDS.38 or Limosilactobacillus_frumenti_MAG_01__testmultiplegenomes.RAST.CDS.487.
- D-Mannose 6-phosphate ⇌ D-Mannose 1-phosphate in the cytosol. D mannose 6 phosphate 1 6 phosphomutase (EC 5.4.2.8), encoded by Limosilactobacillus_frumenti_MAG_01__testmultiplegenomes.RAST.CDS.1259.
- Dihydroxyacetone phosphate + D-Glyceraldehyde → D-Fructose 1-phosphate in the cytosol. D Fructose 1 phosphate D glyceraldehyde 3 phosphate lyase (EC 4.1.2.13), encoded by unknown gene.
- ATP + D-Fructose 1-phosphate → H+ + ADP + D-Fructose 1,6-bisphosphate in the cytosol. ATP D fructose 1 phosphate 6 phosphotransferase (EC 2.7.1.56), encoded by Limosilactobacillus_frumenti_MAG_01__testmultiplegenomes.RAST.CDS.82.

Genes: Limosilactobacillus_frumenti_MAG_01__testmultiplegenomes.RAST.CDS.379, Limosilactobacillus_frumenti_MAG_01__testmultiplegenomes.RAST.CDS.38, Limosilactobacillus_frumenti_MAG_01__testmultiplegenomes.RAST.CDS.487, Limosilactobacillus_frumenti_MAG_01__testmultiplegenomes.RAST.CDS.1259, Limosilactobacillus_frumenti_MAG_01__testmultiplegenomes.RAST.CDS.82

Subsystem: Fructose and mannose metabolism